SRR9222117.asm1 (Gibbons-Lab/2021_microbiome_course_data): Carbohydrate Metabolism
Organism: an organism or community that the file does not name
10 reactions and 9 genes.
The model file names no subsystems; reactions are grouped by the subsystem or pathway that their identifiers have in BiGG, VMH, KEGG or MetaCyc, so a group may be only a fragment of its pathway.

reaction | equation | compartment | EC | gene rule | PMID
6-phospho-beta-galactosidase | H2O + Lactose-6-phosphate <-> D-Galactose 6-phosphate + Beta-D-Glucose | cytosol | - | k141_154_2 | -
ATP D-glucose 6-phosphotransferase | ATP + Beta-D-Glucose -> ADP + Beta D glucose 6 phosphate + H+ | cytosol | - | k141_20_19 | -
Arbutin 6-phosphate glucohydrolase | Arbutin 6-phosphate + H2O -> Beta D glucose 6 phosphate + Hydroquinone | cytosol | - | k141_188_17 | -
N-acetyl-D-mannosamine kinase | N-Acetyl-D-mannosamine + ATP -> N-Acetyl-D-mannosamine 6-phosphate + ADP + H+ | cytosol | - | k141_7_14 | -
Aldose 1-epimerase | Alpha D-glucose <-> D-Glucose | cytosol | 5.1.3.3 | k141_69_50 | -
Hexokinase (D-glucose:ATP) | ATP + D-Glucose -> ADP + D-Glucose 6-phosphate + H+ | cytosol | - | k141_20_19 | -
Hexokinase (D-fructose:ATP) | ATP + D-Fructose -> ADP + D-Fructose 6-phosphate + H+ | cytosol | - | k141_115_129 | -
Phosphoglycolate phosphatase | 2-Phosphoglycolate + H2O -> Glycolate + Phosphate | cytosol | - | k141_150_14 | -
Ribokinase reversible | ATP + D-Ribose -> ADP + Alpha-D-Ribose 5-phosphate + H+ | cytosol | - | k141_7_69 | -
Tagatose-6-phosphate kinase | ATP + D-Tagatose 6-phosphate -> ADP + D-Tagatose 1,6-biphosphate + H+ | cytosol | - | k141_154_41 | -